Organism: Saccharomyces cerevisiae S288C
Source: YMDB

Reactions of these enzymes among the pathway's metabolites:
1. PA(10:0/12:0) + Hydrogen Ion + Cytidine triphosphate => Pyrophosphate + CDP-DG(10:0/12:0); enzyme: Phosphatidate cytidylyltransferase (CDS1), Phosphatidate cytidylyltransferase, mitochondrial (TAM41)
2. CDP-DG(10:0/12:0) + Glycerol 3-phosphate => PGP(16:0/16:0) + Hydrogen Ion + Cytidine monophosphate; enzyme: CDP-diacylglycerol--glycerol-3-phosphate 3-phosphatidyltransferase (PGS1)
3. PGP(16:0/16:0) + water => phosphate + PG(16:0/16:0); enzyme: Phosphatidylglycerophosphatase GEP4, mitochondrial (GEP4)
4. PG(16:0/16:0) + CDP-DG(25:0/25:0) => Cytidine monophosphate + Hydrogen Ion + CL(10:0/12:0/25:0/25:0); enzyme: Cardiolipin synthase (CRD1)
5. CL(10:0/12:0/25:0/25:0) => 1-MLCL(0:0/10:0/12:0/25:0); enzyme: Cld1p (N1P9W4)
6. 2-MLCL(10:0/12:0/25:0/0:0) => CL(10:0/12:0/25:0/25:0); enzyme: Taz1p (N1NWI7)

Proteins:
Probable 1-acyl-sn-glycerol-3-phosphate acyltransferase (SLC1, YDL052C, P33333); Glycerol-3-phosphate O-acyltransferase 1 (GPT1, YBL011W, P32784); Glycerol-3-phosphate O-acyltransferase 2 (GPT2, YKR067W, P36148); Lysophospholipid acyltransferase (ALE1, YOR175C, Q08548); CDP-diacylglycerol--glycerol-3-phosphate 3-phosphatidyltransferase (PGS1, YCL004W, P25578); Phosphatidate cytidylyltransferase (CDS1, YBR029C, P38221); Cardiolipin synthase (CRD1, YDL142C, Q07560); Lipase 5 (TGL5, YOR081C, Q12043); Lipase 4 (TGL4, YKR089C, P36165); Phosphatidylglycerophosphatase GEP4, mitochondrial (GEP4, YHR100C, P38812); Taz1p (N1NWI7); Cld1p (N1P9W4); Mitochondrial distribution and morphology protein 35 (MDM35, YKL053C-A, O60200); Mitochondrial distribution and morphology protein 10 (MDM10, YAL010C, P18409); Maintenance of mitochondrial morphology protein 1 (MMM1, YLL006W, P41800); Mitochondrial distribution and morphology protein 34 (MDM34, YGL219C, P53083); Phosphatidate cytidylyltransferase, mitochondrial (TAM41, YGR046W, P53230); Protein UPS1, mitochondrial (UPS1, YLR193C, Q05776); Lysophosphatidic acid:oleoyl-CoA acyltransferase 1 (LOA1, YPR139C, Q06508); Mitochondrial distribution and morphology protein 12 (MDM12, YOL009C, Q92328)

Metabolites:
Coenzyme A; Glycerol 3-phosphate; Pyrophosphate; LPA(16:0/0:0); Cytidine triphosphate; Palmityl-CoA; Dihydroxyacetone phosphate; Cytidine monophosphate; NADPH; NADP; hexadec-2-enoyl-CoA; palmitoyl-CoA; hydron; water; phosphate; PA(16:0/16:1(9Z)); CL(10:0/12:0/25:0/25:0); 1-MLCL(0:0/10:0/12:0/25:0); 2-MLCL(10:0/12:0/25:0/0:0); CDP-DG(10:0/12:0); CDP-DG(25:0/25:0); PA(10:0/12:0); PGP(16:0/16:0); PG(16:0/16:0); Glycerone phosphate

Pathway: Cardiolipin Biosynthesis CL(10:0/12:0/25:0/25:0) (PW004008)